De Novo Triacylglycerol Biosynthesis TG(20:0/a-17:0/i-22:0) (SMP0105622, PW106663)

Organism: Rattus norvegicus
Category: Metabolic

Description:
A triglyceride (TG, triacylglycerol, TAG, or triacylglyceride) is an ester derived from glycerol and three fatty acids. Triglycerides are the main constituents of body fat in humans and other animals, as well as vegetable fat. They are also present in the blood to enable the bidirectional transference of adipose fat and blood glucose from the liver, and are a major component of human skin oils (Wikipedia). De novo biosynthesis of triglycerides is also known as the phosphatidic acid pathway, and it is mainly associated with the liver and adipose tissue. All membrane-localized enzymes are coloured dark green in the image. First, dihydroxyacetone phosphate (or glycerone phosphate) from glycolysis is used by the cytosolic enzyme glycerol-3-phosphate dehydrogenase [NAD(+)] to synthesize sn-glycerol 3-phosphate. Second, the mitochondrial outer membrane enzyme glycerol-3-phosphate acyltransferase esterifies an acyl-group to the sn-1 position of sn-glycerol 3-phosphate to form 1-acyl-sn-glycerol 3-phosphate (lysophosphatidic acid or LPA). The next three steps are localized to the endoplasmic reticulum membrane. The enzyme 1-acyl-sn-glycerol-3-phosphate acyltransferase converts LPA into phosphatidic acid (1,2-diacyl-sn-glycerol 3-phosphate) by esterifying an acyl-group to the sn-2 position of the glycerol backbone. Next, magnesium-dependent phosphatidate phosphatase catalyzes the conversion of phosphatidic acid into diacylglycerol. Last, the enzyme diacylglycerol O-acyltransferase synthesizes triacylglycerol from diacylglycerol and a fatty acyl-CoA.

Reactions and transport:
1. NADH + Dihydroxyacetone phosphate + Hydrogen Ion => NAD + Glycerol 3-phosphate; catalysed by Glycerol-3-phosphate dehydrogenase [NAD(+)], cytoplasmic (Gpd1l)
2. Eicosanoyl-CoA + Glycerol 3-phosphate => Coenzyme A + LPA(20:0/0:0); catalysed by Glycerol-3-phosphate acyltransferase 2, mitochondrial (Gpat2)
3. Transport: LPA(20:0/0:0) [Mitochondrial Outer Membrane] => LPA(20:0/0:0) [Endoplasmic Reticulum Membrane]
4. Anteisoheptadecanoyl-CoA + LPA(20:0/0:0) => Coenzyme A + PA(20:0/a-17:0); catalysed by 1-acylglycerol-3-phosphate O-acyltransferase 1
5. Water + PA(20:0/a-17:0) => DG(20:0/a-17:0/0:0) + Phosphate; catalysed by Lipin 2
6. Isodocosanoyl-CoA + DG(20:0/a-17:0/0:0) => Coenzyme A + TG(20:0/a-17:0/i-22:0); catalysed by Diacylglycerol O-acyltransferase (Dgat1)

Linked pathways:
Glycolysis via Dihydroxyacetone phosphate

Proteins:
Glycerol-3-phosphate dehydrogenase [NAD(+)] (Gpd1l, D3ZAP9); Glycerol-3-phosphate acyltransferase 2, mitochondrial (Gpat2, D3ZI76); 1-acylglycerol-3-phosphate O-acyltransferase 1; Lipin 2; Diacylglycerol O-acyltransferase 1 (Dgat1, Q9ERM3)

Metabolites:
Anteisoheptadecanoyl-CoA; Coenzyme A; DG(20:0/a-17:0/0:0); Dihydroxyacetone phosphate; Eicosanoyl-CoA; Glycerol 3-phosphate; Hydrogen Ion; Isodocosanoyl-CoA; LPA(20:0/0:0); NAD; NADH; PA(20:0/a-17:0); Phosphate; TG(20:0/a-17:0/i-22:0); Water